Pentose Phosphate Pathway in an organism or community that the file does not name
Subsystem of iECs_1301_b (domvie/RobustQ), a genome-scale metabolic model of an organism or community that the file does not name. It holds 12 reactions and 12 genes.

1. glucose 6-phosphate dehydrogenase, EC 1.1.1.363, 1.1.1.49
   NADP+ + D-Glucose 6-phosphate <=> NADPH + 6-phospho-D-glucono-1,5-lactone + H+  (cytoplasm)
   Genes: ECs2562

2. 6-phosphogluconolactonase, EC 3.1.1.31
   6-phospho-D-glucono-1,5-lactone + H2O => 6-Phospho-D-gluconate + H+  (cytoplasm)
   Genes: ECs0795

3. 6-phosphogluconate dehydratase, EC 4.2.1.12
   6-Phospho-D-gluconate => 2-Dehydro-3-deoxy-D-gluconate 6-phosphate + H2O  (cytoplasm)
   Genes: ECs2561

4. 2-dehydro-3-deoxy-phosphogluconate aldolase, EC 4.1.2.14, 4.1.2.55
   2-Dehydro-3-deoxy-D-gluconate 6-phosphate => Pyruvate + Glyceraldehyde 3-phosphate  (cytoplasm)
   Genes: ECs2560

5. transaldolase, EC 2.2.1.2
   Sedoheptulose 7-phosphate + Glyceraldehyde 3-phosphate <=> D-Fructose 6-phosphate + D-Erythrose 4-phosphate  (cytoplasm)
   Genes: ECs3326 or ECs0008

6. Sedoheptulose 1,7-bisphosphate D-glyceraldehyde-3-phosphate-lyase, EC 4.1.2, 4.1.2.13
   Sedoheptulose 1,7-bisphosphate <=> Dihydroxyacetone phosphate + D-Erythrose 4-phosphate  (cytoplasm)
   Genes: ECs3796

7. transketolase, EC 2.2.1.1
   D-Erythrose 4-phosphate + D-Xylulose 5-phosphate <=> D-Fructose 6-phosphate + Glyceraldehyde 3-phosphate  (cytoplasm)
   Genes: ECs3327 or ECs3327

8. transketolase, EC 2.2.1.1
   alpha-D-Ribose 5-phosphate + D-Xylulose 5-phosphate <=> Sedoheptulose 7-phosphate + Glyceraldehyde 3-phosphate  (cytoplasm)
   Genes: ECs3327 or ECs3327

9. phosphofructokinase (s7p), EC 2.7.1, 2.7.1.11
   ATP + Sedoheptulose 7-phosphate => ADP + Sedoheptulose 1,7-bisphosphate + H+  (cytoplasm)
   Genes: ECs4841

10. phosphogluconate dehydrogenase, EC 1.1.1.351, 1.1.1.44
   NADP+ + 6-Phospho-D-gluconate => D-Ribulose 5-phosphate + NADPH + CO2  (cytoplasm)
   Genes: ECs2830

11. ribulose 5-phosphate 3-epimerase, EC 5.1.3.1
   D-Ribulose 5-phosphate <=> D-Xylulose 5-phosphate  (cytoplasm)
   Genes: ECs4228

12. ribose-5-phosphate isomerase, EC 5.3.1.6
   alpha-D-Ribose 5-phosphate <=> D-Ribulose 5-phosphate  (cytoplasm)
   Genes: ECs3785

Genes: ECs2560, ECs2561, ECs3796, ECs2562, ECs2830, ECs4841, ECs0795, ECs4228, ECs3785, ECs3326, ECs0008, ECs3327